One subsystem of 698950.3 (emmamglass/bacterialvaginosis_interactions), a genome-scale metabolic model of Gardnerella vaginalis 284V: 15 reactions and 16 genes.
The model file names no subsystems; reactions are grouped by the subsystem or pathway that their identifiers have in BiGG, VMH, KEGG or MetaCyc, so a group may be only a fragment of its pathway.
The model names genes by KEGG entries, such as gvh:HMPREF9231_0845. These are probably homologs, not this organism's own genes.

1. 3-Mercaptolactate:NAD+ oxidoreductase, EC 1.1.1.27
   3-Mercaptolactate + NAD ⇌ Mercaptopyruvate + NADH + H+  (cytosol)
   Genes: gvh:HMPREF9231_0845 or gvg:HMPREF0421_20527

2. CGT, EC 2.6.1.1, 2.6.1.3
   L-Glutamate + Mercaptopyruvate ⇌ 2-Oxoglutarate + L-Cysteine  (cytosol)
   Genes: gvg:HMPREF0421_20325

3. L-Cysteate:2-oxoglutarate aminotransferase, EC 2.6.1.1
   L-Cysteate + 2-Oxoglutarate ⇌ 3-Sulfopyruvate + L-Glutamate  (cytosol)
   Genes: gvg:HMPREF0421_20325

4. 3-Sulfino-L-Alanine:2-Oxoglutarate Aminotransferase, EC 2.6.1.1
   3-Sulfinoalanine + 2-Oxoglutarate ⇌ 3-Sulfinopyruvate + L-Glutamate  (cytosol)
   Genes: gvg:HMPREF0421_20325

5. Serine Acetyltransferase, EC 2.3.1.30
   Acetyl-CoA + L-Serine ⇌ CoA + O-Acetyl-L-serine  (cytosol)
   Genes: gvh:HMPREF9231_0552 or mpl:Mpal_1220

6. Cysteine Synthase, EC 2.5.1.47, 2.5.1.65
   H2S + O-Acetyl-L-serine → Acetate + L-Cysteine  (cytosol)
   Genes: gvh:HMPREF9231_0553 or pfla:Pflav_073950

7. L-Serine hydro-lyase (deaminating), EC 4.3.1.17
   L-Serine ⇌ Dehydroalanine + H2O  (cytosol)
   Genes: gvg:HMPREF0421_20456

8. 5'-methylthioadenosine nucleosidase, EC 3.2.2.16, 3.2.2.9
   H2O + 5-Methylthioadenosine ⇌ 5-Methylthio-D-ribose + Adenine  (cytosol)
   Genes: gvh:HMPREF9231_1176 or gvg:HMPREF0421_20349

9. S-Adenosyl-L-homocysteine homocysteinylribohydrolase, EC 3.2.2.9
   H2O + S-Adenosyl-homocysteine ⇌ S-Ribosylhomocysteine + Adenine  (cytosol)
   Genes: gvh:HMPREF9231_1176 or gvg:HMPREF0421_20349

10. S-(5-deoxy-D-ribos-5-yl)-L-homocysteine homocysteine-lyase[(4S)-4,5-dihydroxypentan-2,3-dione-forming], EC 4.4.1.21
   S-Ribosylhomocysteine → N-(3-Oxododecanoyl)homoserine lactone + Homocysteine  (cytosol)
   Genes: gvg:HMPREF0421_20913

11. 5-Methyltetrahydrofolate:L-homocysteine S-methyltransferase, EC 2.1.1.13
   5-Methyltetrahydrofolate + Homocysteine ⇌ L-Methionine + Tetrahydrofolate  (cytosol)
   Genes: daa:AKL17_2636

12. Methionine Adenosyltransferase, EC 2.5.1.6
   L-Methionine + H2O + ATP → S-Adenosyl-L-methionine + Phosphate + PPi + H+  (cytosol)
   Genes: gvh:HMPREF9231_0802

13. DNA (cytosine-5-)-methyltransferase, EC 2.1.1.37
   DNA cytosine + S-Adenosyl-L-methionine ⇌ S-Adenosyl-homocysteine + DNA 5-methylcytosine + H+  (cytosol)
   Genes: ank:AnaeK_3948

14. ADENOSYLHOMOCYSTEINASE-RXN, EC 3.3.1.1
   H2O + S-Adenosyl-homocysteine ⇌ Homocysteine + Adenosine  (cytosol)
   Genes: gvg:HMPREF0421_20382

15. 5-Methyltetrahydropteroyltriglutamate---Homocysteine S-Methyltransferase, EC 2.1.1.14
   Homocysteine + 5-Methyltetrahydropteroyltri-L-glutamate → L-Methionine + Tetrahydropteroyltri-L-glutamate  (cytosol)
   Genes: gvh:HMPREF9231_0819

Subsystem: Cysteine and methionine metabolism